2702.194 (emmamglass/Gardnerella_Pangenome): Selenocompound metabolism
Organism: Gardnerella vaginalis
6 reactions and 15 genes.
The model file names no subsystems; reactions are grouped by the subsystem or pathway that their identifiers have in BiGG, VMH, KEGG or MetaCyc, so a group may be only a fragment of its pathway.
The model names genes by KEGG entries, such as pmob:HG718_01310. These are probably homologs, not this organism's own genes.

1. ATP:selenate adenylyltransferase (rxn23129_c), EC 2.7.7.4
   Selenate + ATP <=> PPi + Adenylylselenate  (cytosol)
   Genes: pmob:HG718_01310 or rpe:RPE_1761 or azt:TSH58p_03810 or abq:ABAZ39_06030 or gak:X907_0578

2. 5-methyltetrahydropteroyltri-L-glutamate:L-selenohomocysteine Se-methyltransferase (rxn16206_c), EC 2.1.1.13, 2.1.1.14
   Selenohomocysteine + 5-Methyltetrahydropteroyltri-L-glutamate <=> Tetrahydropteroyltri-L-glutamate + Selenomethionine  (cytosol)
   Genes: gvh:HMPREF9231_0819 or daa:AKL17_2636

3. Selenomethionine:tRNAMet ligase (AMP-forming) (rxn06781_c), EC 6.1.1.10
   Selenomethionine + ATP + 2 H+ + tRNA(Met) <=> Selenomethionyl-tRNA(Met) + PPi + AMP  (cytosol)
   Genes: gvg:HMPREF0421_20283

4. Hydrogen selenide:NADP+ oxidoreductase (rxn32752_c), EC 1.8.1.-, 1.8.1.9
   Selenite + 3 NADPH + 4 H+ <=> Selenide + 3 H2O + 3 NADP  (cytosol)
   Genes: tsm:ASU32_13775 or tvo:TVG1183005 or gvg:HMPREF0421_20118 or cmr:Cycma_1744

5. CHLREDRAFT_179884 aminotransferase-like protein [SP:A8JGE3_CHLRE] (rxn34306_c), EC 4.4.1.16
   Selenocysteine + AH2 <=> L-Alanine + Selenide + A  (cytosol)
   Genes: gvg:HMPREF0421_20528 or rvi:RVIR1_05940 or cuj:CUL131002_1183c

6. methaneselenol:NADP+ oxidoreductase (rxn16213_c), EC 1.8.1.9
   Methylselenic acid + 2 NADPH + 3 H+ <=> Methaneselenol + 2 H2O + 2 NADP  (cytosol)
   Genes: tsm:ASU32_13775 or tvo:TVG1183005 or gvg:HMPREF0421_20118 or cmr:Cycma_1744